iNcer (maureencarey/paradigm): Fatty acid synthesis
Organism: an organism or community that the file does not name
5 reactions.
The model file names no subsystems; reactions are grouped by the subsystem or pathway that their identifiers have in BiGG, VMH, KEGG or MetaCyc, so a group may be only a fragment of its pathway.

- Decanoyl-ACP (n-C10:0ACP) + 3 H+ + Malonyl-[acyl-carrier protein] + 2 NADPH -> Acyl carrier protein + CO2 + Dodecanoyl-ACP (n-C12:0ACP) + H2O + 2 NADP+ in the cytoplasm. Fatty acid biosynthesis (n-C12:0), no gene assigned.
- Dodecanoyl-ACP (n-C12:0ACP) + 3 H+ + Malonyl-[acyl-carrier protein] + 2 NADPH -> Acyl carrier protein + CO2 + H2O + Myristoyl-ACP (n-C14:0ACP) + 2 NADP+ in the cytoplasm. Fatty acid biosynthesis (n-C14:0), no gene assigned.
- 3 H+ + Malonyl-[acyl-carrier protein] + Myristoyl-ACP (n-C14:0ACP) + 2 NADPH -> Acyl carrier protein + CO2 + H2O + 2 NADP+ + Palmitoyl-ACP (n-C16:0ACP) in the cytoplasm. Fatty acid biosynthesis (n-C16:0), no gene assigned.
- 3 H+ + Malonyl-[acyl-carrier protein] + 2 NADPH + Palmitoyl-ACP (n-C16:0ACP) -> Acyl carrier protein + CO2 + H2O + 2 NADP+ + Octadecanoyl-ACP (n-C18:0ACP) in the cytoplasm. Fatty acid biosynthesis (n-C18:0), no gene assigned.
- ATP + CoA + Decanoate (n-C10:0) -> AMP + Decanoyl-CoA (n-C10:0CoA) + Diphosphate in the cytoplasm. Butyrate Coenzyme A Ligase, no gene assigned.